Glutathione metabolism in Staphylococcus epidermidis BVS058A4
Subsystem of AGORA2 Staphylococcus epidermidis BVS058A4, a genome-scale metabolic model of Staphylococcus epidermidis BVS058A4, version 2.01. It holds 9 reactions and 12 genes.

- L-cysteinylglycine + H2O -> L-cysteine + Glycine in the cytosol. Alanyl Aminopeptidase (Cys-Gly) (EC 3.4.11.1, 3.4.11.2, 3.4.11.23, 3.4.13.-, 3.4.13.18), encoded by (HMPREF9281_RS02220 or WP_002447444.1) or HMPREF9281_RS10650 or HMPREF9281_RS07995.
- ATP + L-cysteine + L-glutamate -> ADP + gamma-L-Glutamyl-L-cysteine + H+ + phosphate in the cytosol. Gamma-Glutamylcysteine Synthetase (EC 6.3.2.2), no gene assigned.
- ATP + gamma-L-Glutamyl-L-cysteine + Glycine -> ADP + Reduced glutathione + H+ + phosphate in the cytosol. Glutathione Synthetase (EC 6.3.2.3), no gene assigned.
- CoA + Reduced glutathione + NADP+ <-> CoA-glutathione + NADPH in the cytosol. glutathione:NADP+ oxidoreductase (CoA-acylating), encoded by WP_002474206.1 or HMPREF9281_RS10505 or WP_002476519.1.
- 15(S)-HPETE(1-) + 2 Reduced glutathione <-> Oxidized glutathione + H2O + (15S)-15-Hydroxy-5,8,11-cis-13-trans-eicosatetraenoate in the cytosol. Glutathione: 15-HPETE oxidoreductase, encoded by EQW00_RS07720 or WP_002438004.1.
- 2 Reduced glutathione + Hydrogen peroxide -> Oxidized glutathione + 2 H2O in the cytosol. Glutathione Peroxidase (EC 1.11.1.9), encoded by (EQW00_RS07720 or WP_002438004.1) or (EQW00_RS07720 or WP_002438004.1).
- (gamma-Glutamylcysteine)n-glycine + Reduced glutathione <-> [Glu(-Cys)]n+1-Gly + Glycine in the cytosol. Glutathione:poly(4-glutamyl-cysteinyl)glycine 4-glutamylcysteinyltransferase, encoded by WP_002477012.1.
- L-cysteinylglycine + L-glutamate -> Reduced glutathione + H2O in the cytosol. Gamma-glutamyltransferase (EC 2.3.2.2), no gene assigned.
- N1,N8-Bis(glutathionyl)spermidine + Hydroperoxide <-> H2O + ROH + Trypanothione disulfide in the cytosol. trypanothione:hydroperoxide oxidoreductase, encoded by bcp or WP_002447697.1.

Genes: HMPREF9281_RS02220, WP_002447444.1, HMPREF9281_RS10650, HMPREF9281_RS07995, WP_002474206.1, HMPREF9281_RS10505, WP_002476519.1, EQW00_RS07720, WP_002438004.1, WP_002477012.1, bcp, WP_002447697.1